Model Exported from COBRA Toolbox (hongzhonglu/yeast_GEM_multi_omics_analysis): Pentose phosphate pathway
Organism: Saccharomyces cerevisiae S288C
15 reactions and 20 genes.

- 2-deoxy-D-ribose + ATP → 2-deoxy-D-ribose 5-phosphate + ADP + H+ in the cytoplasm. deoxyribokinase, encoded by RBK1.
- D-glucose 6-phosphate ⇌ D-glucose 1-phosphate in the cytoplasm. phosphoglucomutase, encoded by PGM2 or PGM1.
- alpha-D-ribose 1-phosphate(2-) ⇌ ribose-5-phosphate in the cytoplasm. phosphopentomutase, encoded by PGM1 or PGM2 or PRM15.
- ATP + ribose-5-phosphate → AMP + H+ + PRPP in the cytoplasm. phosphoribosylpyrophosphate synthetase, encoded by (PRS1 and PRS2) or (PRS1 and PRS3) or (PRS1 and PRS4) or (PRS2 and PRS5) or (PRS4 and PRS5).
- D-ribulose 5-phosphate ⇌ ribose-5-phosphate in the cytoplasm. ribose-5-phosphate isomerase, encoded by RKI1.
- D-xylulose 5-phosphate + ribose-5-phosphate ⇌ glyceraldehyde 3-phosphate + sedoheptulose 7-phosphate in the cytoplasm. transketolase 1, encoded by TKL2 or TKL1.
- glyceraldehyde 3-phosphate + sedoheptulose 7-phosphate ⇌ D-erythrose 4-phosphate + D-fructose 6-phosphate in the cytoplasm. transaldolase, encoded by NQM1 or TAL1.
- D-erythrose 4-phosphate + D-xylulose 5-phosphate ⇌ D-fructose 6-phosphate + glyceraldehyde 3-phosphate in the cytoplasm. transketolase 2, encoded by TKL2 or TKL1.
- ATP + D-ribose → ADP + H+ + ribose-5-phosphate in the cytoplasm. ribokinase, encoded by RBK1. KEGG ID curated (PR #220)
- H+ + NADPH + 5-dehydro-D-gluconate → NADP(+) + D-gluconate in the cytoplasm. D-Gluconate:NADP+ 5-oxidoreductase, no gene assigned.
- D-glucose 6-phosphate + NADP(+) → 6-O-phosphono-D-glucono-1,5-lactone + H+ + NADPH in the cytoplasm. glucose 6-phosphate dehydrogenase, encoded by ZWF1.
- 6-O-phosphono-D-glucono-1,5-lactone + H2O → 6-phospho-D-gluconate + H+ in the cytoplasm. 6-phosphogluconolactonase, encoded by SOL4 or SOL3.
- 6-phospho-D-gluconate + NADP(+) → CO2 + D-ribulose 5-phosphate + NADPH in the cytoplasm. phosphogluconate dehydrogenase, encoded by GND2 or GND1.
- D-ribulose 5-phosphate ⇌ D-xylulose 5-phosphate in the cytoplasm. ribulose 5-phosphate 3-epimerase, encoded by RPE1.
- 6-phospho-D-gluconate + H2O → phosphate + D-gluconate in the cytoplasm. 6-phosphogluconate phosphatase, no gene assigned. metabolites observed in metabolomics data (PR #156) | model.S(610,3928) curated (PR #222)